774.13 (emmamglass/PATHGENN): Valine, leucine and isoleucine biosynthesis
Organism: Bartonella bacilliformis
5 reactions and 1 gene.
The model file names no subsystems; reactions are grouped by the subsystem or pathway that their identifiers have in BiGG, VMH, KEGG or MetaCyc, so a group may be only a fragment of its pathway.
Identifiers like bbk:BARBAKC583_0917 are KEGG genes, often of other species, which seem to stand in for this genome's matching genes.

1. (R)-2,3-Dihydroxy-3-methylbutanoate:NADP+ oxidoreductase (isomerizing), EC 1.1.1.86
   (2S)-2-hydroxy-2-methyl-3-oxobutanoate + NADPH + H+ ⇌ (2R)-2,3-dihydroxy-3-methylbutanoate + NADP  (cytosol)
   Genes: bbk:BARBAKC583_0917

2. (S)-2-Acetolactate methylmutase, EC 1.1.1.86, 5.4.99.3
   (2S)-2-hydroxy-2-methyl-3-oxobutanoate ⇌ 2-Oxo-3-hydroxyisovalerate  (cytosol)
   Genes: bbk:BARBAKC583_0917

3. (R)-2,3-Dihydroxy-3-methylbutanoate:NADP+ oxidoreductase, EC 1.1.1.86
   NADP + 2,3-Dihydroxy-isovalerate ⇌ NADPH + H+ + 2-Oxo-3-hydroxyisovalerate  (cytosol)
   Genes: bbk:BARBAKC583_0917

4. (S)-2-Aceto-2-hydroxybutanoate:NADP+ oxidoreductase (isomerizing), EC 1.1.1.86, 5.4.99.3
   2-Aceto-2-hydroxybutanoate ⇌ (R)-3-Hydroxy-3-methyl-2-oxopentanoate  (cytosol)
   Genes: bbk:BARBAKC583_0917

5. (R)-2,3-Dihydroxy-3-methylpentanoate:NADP+ oxidoreductase, EC 1.1.1.86
   2,3-Dihydroxy-3-methylvalerate + NADP ⇌ NADPH + H+ + (R)-3-Hydroxy-3-methyl-2-oxopentanoate  (cytosol)
   Genes: bbk:BARBAKC583_0917